Glutathione metabolism in Yarrowia lipolytica
Subsystem of Genome-scale model of Yarrowia lipolytica W29 (yhong075-sketch/iyali26_gem), a genome-scale metabolic model of Yarrowia lipolytica. It holds 11 reactions and 11 genes.

- 2 H2O + ATP + 5-oxoproline -> phosphate + L-glutamate + ADP in the cytoplasm. 5-oxo-L-proline amidohydrolase (ATP-hydrolysing) (EC 3.5.2.9), encoded by YALI1_E03039g [YALI1E03039g].
- L-glutamate + ATP + L-cysteine -> H+_p+1 + phosphate + ADP + L-gamma-glutamyl-L-cysteine in the cytoplasm. gamma-glutamylcysteine synthetase (EC 6.3.2.2), encoded by YALI1_E35520g [YALI1E35520g].
- H+_p+1 + NADPH + glutathione disulfide -> NADP(+)_C21H28N7O17P3 + 2 glutathione in the cytoplasm. glutathione oxidoreductase (EC 1.8.1.7), encoded by YALI1_B17838g [YALI1B17838g] or (YALI1_C06951g [YALI1C06951g] and COBRAProtein374 [YALI1E21406g]).
- L-alanine + glutathione -> L-cysteinylglycine + L-gamma-glutamyl-L-alanine in the cytoplasm. g-glutamyltransferase (EC 2.3.2.2), encoded by YALI1_C15945g [YALI1C15945g].
- H2O + glutathione <-> L-glutamate + L-cysteinylglycine in the cytoplasm. glutathione gamma-glutamylaminopeptidase (EC 3.4.19.13, 2.3.2.2, 3.4.19.-), encoded by YALI1_C15945g [YALI1C15945g] or YALI1_C28621g [YALI1C28621g].
- hydrogen peroxide + 2 glutathione <-> 2 H2O + glutathione disulfide in the cytoplasm. glutathione peridoxase (EC 1.11.1.9), encoded by YALI1_C06951g [YALI1C06951g] or YALI1_E02906g [YALI1E02906g].
- H2O + glutathione -> L-glutamate + Cys-Gly in the cytoplasm. glutathione gamma-glutamylaminopeptidase (EC 2.3.2.2, 3.4.19.-, 3.4.19.13), encoded by YALI1_C15945g [YALI1C15945g] or YALI1_C28621g [YALI1C28621g].
- H2O + Cys-Gly <-> L-glycine + L-cysteine in the cytoplasm. L-cysteinylglycine dipeptidase (EC 3.4.11.1, 3.4.13.18, 3.4.11.-, 3.4.11.2, 3.4.13.-, 3.4.11.23), encoded by YALI1_F23706g [YALI1F23706g].
- ATP + L-glycine + L-gamma-glutamyl-L-cysteine + H+_p+1 -> phosphate + ADP + glutathione in the cytoplasm. glutathione synthetase (EC 6.3.2.3), encoded by YALI1_C25029g [YALI1C25029g].
- H+_p+1 + NADPH + glutathione disulfide -> NADP(+)_C21H28N7O17P3 + 2 glutathione in the mitochondria. glutathione oxidoreductase (EC 1.8.1.7), encoded by COBRAProtein374 [YALI1E21406g] and YALI1_F28092g [YALI1F28092g].
- hydrogen peroxide + 2 glutathione <-> 2 H2O + glutathione disulfide in the mitochondria. glutathione peroxidase, mitochondria (EC 1.11.1.9), encoded by YALI1_F28092g [YALI1F28092g].